Cysteine and methionine metabolism in Buchnera aphidicola str. Sg (Schizaphis graminum)
Subsystem of KBase model GCF_000007365.1, a genome-scale metabolic model of Buchnera aphidicola str. Sg (Schizaphis graminum). It holds 11 reactions and 6 genes.
The model file names no subsystems; reactions are grouped by the subsystem or pathway that their identifiers have in BiGG, VMH, KEGG or MetaCyc, so a group may be only a fragment of its pathway.

1. O3-acetyl-L-serine:hydrogen-sulfide 2-amino-2-carboxyethyltransferase (rxn00649_c0), EC 2.5.1.47, 2.5.1.65
   H2S + O-Acetyl-L-serine -> Acetate + L-Cysteine  (cytosol)
   Genes: cysK [BUSG_RS00340]

2. S-Adenosyl-L-homocysteine homocysteinylribohydrolase (rxn00143_c0), EC 3.2.2.9
   H2O + S-Adenosyl-homocysteine <-> Adenine + S-Ribosylhomocysteine  (cytosol)
   Genes: BUSG_RS01075

3. Methylthioadenosine methylthioribohydrolase (rxn01021_c0), EC 3.2.2.16, 3.2.2.9
   H2O + 5-Methylthioadenosine <-> Adenine + 5-Methylthio-D-ribose  (cytosol)
   Genes: BUSG_RS01075

4. L-Cysteine hydrogen-sulfide-lyase (deaminating; pyruvate-forming) (rxn00566_c0), EC 4.1.99.1, 4.4.1.1, 4.4.1.28
   NH3 + Pyruvate + H+ + H2S -> H2O + L-Cysteine  (cytosol)

5. Acetyl-CoA:L-homoserine O-acetyltransferase (rxn01303_c0), EC 2.3.1.31
   Acetyl-CoA + L-Homoserine -> CoA + O-Acetyl-L-homoserine  (cytosol)

6. O-acetyl-L-homoserine:hydrogen sulfide S-(3-amino-3-carboxypropyl)transferase (rxn00952_c0), EC 2.5.1.49, 4.2.99.10
   H2S + O-Acetyl-L-homoserine -> Acetate + Homocysteine  (cytosol)

7. 5-Methyltetrahydropteroyltri-L-glutamate:L-homocysteine S-methyltransferase (rxn03052_c0), EC 2.1.1.14
   Homocysteine + 5-Methyltetrahydropteroyltri-L-glutamate <-> L-Methionine + Tetrahydropteroyltri-L-glutamate  (cytosol)
   Genes: metE [BUSG_RS00160]

8. ATP:L-methionine S-adenosyltransferase (rxn00126_c0), EC 2.5.1.6
   H2O + ATP + L-Methionine -> Phosphate + PPi + S-Adenosyl-L-methionine + H+  (cytosol)
   Genes: metK [BUSG_RS02050]

9. S-adenosyl-L-methionine carboxy-lyase [(5-deoxy-5-adenosyl)(3-aminopropyl)methylsulfonium-forming] (rxn00127_c0), EC 4.1.1.50
   S-Adenosyl-L-methionine + H+ -> CO2 + S-Adenosylmethioninamine  (cytosol)
   Genes: speD [BUSG_RS01065]

10. S-Adenosylmethioninamine:putrescine 3-aminopropyltransferase (rxn01406_c0), EC 2.5.1.16
   Putrescine + S-Adenosylmethioninamine -> H+ + 5-Methylthioadenosine + Spermidine  (cytosol)
   Genes: speE [BUSG_RS01070]

11. 5-Methyltetrahydrofolate:L-homocysteine S-methyltransferase (rxn00693_c0), EC 2.1.1.13
   Homocysteine + 5-Methyltetrahydrofolate -> L-Methionine + Tetrahydrofolate  (cytosol)